Nucleotide sugar metabolism in Escherichia coli O104 H4 str 11 02318
Subsystem of AGORA2 Escherichia coli O104 H4 str 11 02318, a genome-scale metabolic model of Escherichia coli O104 H4 str 11 02318, version 2.01. It holds 6 reactions and 11 genes.

- D-Glucose 1-phosphate + GTP + H+ → GDP-glucose + Diphosphate in the cytosol. GTP:alpha-D-glucose-1-phosphate guanylyltransferase, encoded by BAE66_RS25445 or WP_000011590.1.
- CDP-3,6-dideoxy-D-glucose ⇌ CDP-3,6-dideoxy-D-mannose in the cytosol. CDP-3,6-dideoxy-D-glucose 2-epimerase, encoded by BAE66_RS06770 or BAE66_RS16750.
- ADP + D-Glucose 1-phosphate + H+ ⇌ ADP alpha-D-glucoside(2-) + phosphate in the cytosol. ADP:glucose-1-phosphate adenylyltransferase, encoded by WP_001090348.1.
- dTTP + D-Glucose 1-phosphate + H+ → dTDP-glucose(2-) + Diphosphate in the cytosol. Glucose-1-Phosphate Thymidylyltransferase (EC 2.7.7.24), encoded by BAE66_RS16765 or BAE66_RS22345.
- dTDP-glucose(2-) → dTDP-4-dehydro-6-deoxy-alpha-D-glucose(2-) + H2O in the cytosol. DTDPglucose 4, 6-Dehydratase (EC 4.2.1.46), encoded by BAE66_RS16760 or WP_001226604.1.
- ATP + alpha-D-Ribose 5-phosphate ⇌ ADP + H+ + D-Ribose 1,5-bisphosphate in the cytosol. ATP:D-ribose-5-phosphate 1-phosphotransferase, encoded by WP_000068079.1 or BAE66_RS01335.

Genes: BAE66_RS25445, WP_000011590.1, BAE66_RS06770, BAE66_RS16750, WP_001090348.1, BAE66_RS16765, BAE66_RS22345, WP_000068079.1, BAE66_RS01335, BAE66_RS16760, WP_001226604.1